Thiamine metabolism - Thermosynechococcus sp. CL-1
KEGG pathway thec00730
Organism: Thermosynechococcus sp. CL-1 (Prokaryotes > Bacteria > Cyanobacteriota > Thermosynechococcus)
Genes are placed on KEGG's reference pathway by orthology. The organism may not use every step.
Only part of this genome's gene assignments is listed here.
Class: Metabolism > Metabolism of cofactors and vitamins

Reactions
- 1-Deoxy-D-xylulose 5-phosphate + Iminoglycine + Thiocarboxy-[sulfur-carrier protein] => 2-[(2R,5Z)-2-Carboxy-4-methylthiazol-5(2H)-ylidene]ethyl phosphate. 1-Deoxy-D-xylulose 5-phosphate + Iminoglycine + Thiocarboxy-[sulfur-carrier protein] <=> 2-[(2R,5Z)-2-Carboxy-4-methylthiazol-5(2H)-ylidene]ethyl phosphate + Sulfur-carrier protein + 2 H2O (R10247, EC 2.8.1.10). Catalysed by thiazole synthase: FFX45_02705.
- Aminoimidazole ribotide => 4-Amino-2-methyl-5-(phosphooxymethyl)pyrimidine. Aminoimidazole ribotide + S-Adenosyl-L-methionine <=> 4-Amino-2-methyl-5-(phosphooxymethyl)pyrimidine + 5'-Deoxyadenosine + L-Methionine + Formate + CO (R03472, EC 4.1.99.17). Catalysed by phosphomethylpyrimidine synthase: thiC (FFX45_00415).
- Thiamin monophosphate => Thiamin diphosphate. ATP + Thiamin monophosphate <=> ADP + Thiamin diphosphate (R00617, EC 2.7.4.16). Catalysed by thiamine-monophosphate kinase: FFX45_06695.
- Glycine => Iminoglycine. Glycine + Oxygen <=> Iminoglycine + Hydrogen peroxide (R07463, EC 1.4.3.19). Catalysed by glycine oxidase: thiO (FFX45_06685).
- Thiamin monophosphate => Thiamine. Thiamin monophosphate + H2O <=> Thiamine + Orthophosphate (R02135, EC 3.1.3.100). Catalysed by ribosome biogenesis GTPase / thiamine phosphate phosphatase: rsgA (FFX45_01460).
- Thiamin diphosphate => Thiamin monophosphate. Thiamin diphosphate + H2O <=> Thiamin monophosphate + Orthophosphate (R00615, EC 3.6.1.-). Catalysed by ribosome biogenesis GTPase / thiamine phosphate phosphatase: rsgA.
- Thiamin diphosphate => Thiamin triphosphate. Thiamin diphosphate + ADP <=> Thiamin triphosphate + AMP (R11319, EC 2.7.4.3). Catalysed by adenylate kinase: FFX45_02525.
